guanine and guanosine salvage in Isoalcanivorax pacificus
Subsystem of Alcanivorax-pacificus (paromita98/RECONSTRUCTION-OF-GENOME-SCALE-METABOLIC-MODEL), a genome-scale metabolic model of Isoalcanivorax pacificus. It holds 18 reactions.

reaction | equation | compartment | EC | gene rule | PMID
Adenosine:phosphate alpha-D-ribosyltransferase | Phosphate + Adenosine <-> Adenine + Ribose 1-phosphate | cytosol | 2.4.2.1 | - | -
AMP:diphosphate phospho-D-ribosyltransferase | PRPP + Adenine -> PPi + H+ + AMP | cytosol | 2.4.2.8 | - | -
Deoxyadenosine:orthophosphate ribosyltransferase | Phosphate + Deoxyadenosine <-> Adenine + deoxyribose-1-phosphate | cytosol | 2.4.2.1 | - | -
Deoxyguanosine:orthophosphate ribosyltransferase | Phosphate + Deoxyguanosine <-> Guanine + deoxyribose-1-phosphate | cytosol | 2.4.2.1 | - | -
GMP:diphosphate 5-phospho-alpha-D-ribosyltransferase | PRPP + Guanine -> PPi + H+ + GMP | cytosol | 2.4.2.8 | - | -
guanosine:phosphate alpha-D-ribosyltransferase | Phosphate + Guanosine <-> Ribose 1-phosphate + Guanine | cytosol | 2.4.2.1 | - | -
inosine:phosphate alpha-D-ribosyltransferase | Phosphate + Inosine <-> Ribose 1-phosphate + HYXN | cytosol | 2.4.2.1 | - | -
IMP:diphosphate phospho-D-ribosyltransferase | PRPP + HYXN -> PPi + H+ + IMP | cytosol | 2.4.2.8 | - | -
Deoxyinosine:orthophosphate ribosyltransferase | Phosphate + Deoxyinosine <-> HYXN + deoxyribose-1-phosphate | cytosol | 2.4.2.1 | - | -
deoxyuridine:orthophosphate 2-deoxy-D-ribosyltransferase | Phosphate + Deoxyuridine <-> Uracil + deoxyribose-1-phosphate | cytosol | 2.4.2.1 | - | -
purine-nucleoside:phosphate ribosyltransferase | Phosphate + Nebularine <-> Ribose 1-phosphate + Purine | cytosol | 2.4.2.1 | - | -
N-Ribosylnicotinamide:orthophosphate ribosyltransferase | Phosphate + N-Ribosylnicotinamide -> H+ + Ribose 1-phosphate + Nicotinamide | cytosol | 2.4.2.1 | - | -
Nicotinate D-ribonucleoside:orthophosphate ribosyltransferase | Phosphate + Nicotinate D-ribonucleoside -> H+ + Ribose 1-phosphate + Niacin | cytosol | 2.4.2.1 | - | -
Xanthosine:orthophosphate ribosyltransferase | Phosphate + Xanthosine -> Ribose 1-phosphate + XAN | cytosol | 2.4.2.1 | - | -
XMP:pyrophosphate phosphoribosyltransferase | PRPP + XAN -> PPi + H+ + XMP | cytosol | 2.4.2.8 | - | -
6-thioinosine 5'-monophosphate:diphosphate phospho-D-ribosyltransferase | PRPP + Mercaptopurine <-> PPi + 6-Thioinosine 5'-monophosphate | cytosol | 2.4.2.8 | - | -
6-methylthiopurine 5'-monophosphate ribonucleotide:diphosphate phospho-D-ribosyltransferase | PRPP + 6-Methylmercaptopurine -> PPi + 6-Methylthioinosine-5'-monophosphate | cytosol | 2.4.2.8 | - | -
6-thioguanosine monophosphate:diphosphate phospho-D-ribosyltransferase | PRPP + Thioguanine <-> PPi + 6-Thioguanosine monophosphate | cytosol | 2.4.2.8 | - | -